Cysteine and methionine metabolism in Ehrlichia chaffeensis str. Saint Vincent
Subsystem of 1249655.3 (emmamglass/PATHGENN), a genome-scale metabolic model of Ehrlichia chaffeensis str. Saint Vincent. It holds 8 reactions and 6 genes.
The model file names no subsystems; reactions are grouped by the subsystem or pathway that their identifiers have in BiGG, VMH, KEGG or MetaCyc, so a group may be only a fragment of its pathway.
Identifiers like daa:AKL17_2636 are KEGG genes, often of other species, which seem to stand in for this genome's matching genes.

reaction | equation | compartment | EC | gene rule | PMID
rxn35345_c: 5-Methyltetrahydrofolate:L-homocysteine S-methyltransferase | Homocysteine + 5-Methyltetrahydrofolate <-> L-Methionine + Tetrahydrofolate | cytosol | 2.1.1.13 | daa:AKL17_2636 | -
rxn28979_c: Methionine Adenosyltransferase | H2O + ATP + L-Methionine -> Phosphate + PPi + S-Adenosyl-L-methionine + H+ | cytosol | 2.5.1.6 | ech:ECH_0018 | -
rxn35283_c: DNA (cytosine-5-)-methyltransferase | S-Adenosyl-L-methionine + DNA cytosine <-> S-Adenosyl-homocysteine + DNA 5-methylcytosine + H+ | cytosol | 2.1.1.37 | plh:VT85_23895 | -
rxn32343_c: Cysteine Synthase | H2S + O-Acetyl-L-serine -> Acetate + L-Cysteine | cytosol | 2.5.1.47, 2.5.1.65 | thap:FNC98_15825 | -
rxn34671_c: CGT | Mercaptopyruvate + L-Glutamate <-> 2-Oxoglutarate + L-Cysteine | cytosol | 2.6.1.1, 2.6.1.3 | echv:ECHSTV_0393 | -
rxn33740_c: L-Cysteate:2-oxoglutarate aminotransferase | L-Cysteate + 2-Oxoglutarate <-> 3-Sulfopyruvate + L-Glutamate | cytosol | 2.6.1.1 | echv:ECHSTV_0393 | -
rxn33295_c: 3-Sulfino-L-Alanine:2-Oxoglutarate Aminotransferase | 3-Sulfinoalanine + 2-Oxoglutarate <-> 3-Sulfinopyruvate + L-Glutamate | cytosol | 2.6.1.1 | echv:ECHSTV_0393 | -
rxn04934_c: (R)-2-hydroxyacid:NAD+ oxidoreductase | (2R)-3-Sulfolactate + NAD <-> NADH + H+ + 3-Sulfopyruvate | cytosol | 1.1.1.272, 1.1.1.337 | ech:ECH_0641 | -

Genes: plh:VT85_23895, daa:AKL17_2636, ech:ECH_0018, echv:ECHSTV_0393, thap:FNC98_15825, ech:ECH_0641